Histidine metabolism in Homo sapiens
Subsystem of blankName (saracardoso/Metabolic_Models), a genome-scale metabolic model of Homo sapiens. It holds 15 reactions and 45 genes.

1. MAR04658, EC 2.1.2.5
   5-formiminotetrahydrofolate + glutamate → H+ + N-formimino-L-glutamate + THF  (cytosol)
   Genes: FTCD
   Evidence: PMID 10773664, 13672973, 14697341, 15272307, 7050870, 9677387 Closed in the default model.

2. Formation of homocarnosine, EC 6.3.2.11
   4-aminobutyrate + ATP + histidine → AMP + H+ + homocarnosine + PPi  (cytosol)
   Genes: CARNS1
   Evidence: PMID 448355, 487087 Closed in the default model.

3. Hydrolysis of homocarnosine, EC 3.4.13.18, 3.4.13.20
   H2O + homocarnosine → 4-aminobutyrate + histidine  (cytosol)
   Genes: CNDP2 or CNDP1
   Evidence: PMID 2334521, 4026801 Closed in the default model.

4. MAR04428, EC 4.1.1.22, 4.1.1.28
   H+ + histidine → CO2 + histamine  (cytosol)
   Genes: DDC or HDC
   Evidence: PMID 11513473, 6778871

5. MAR04429, EC 2.1.1.8
   histamine + SAM → H+ + N-methylhistamine + SAH  (cytosol)
   Genes: HNMT

6. MAR04430, EC 1.4.3.4
   H2O + N-methylhistamine + O2 → H+ + H2O2 + methylimidazole-acetaldehyde + NH3  (cytosol)
   Genes: AOC1 or MAOB or AOC3 or AOC2 or MAOA

7. MAR04431, EC 1.2.1.5
   H2O + methylimidazole-acetaldehyde + NAD+ → 2 H+ + methylimidazoleacetic acid + NADH  (cytosol)
   Genes: ALDH3B1 or ALDH3A1 or ALDH3B2 or ALDH1A3

8. MAR08783, EC 1.4.3.6, 1.4.3.21, 1.4.3.22
   H2O + histamine + O2 → H+ + H2O2 + imidazole-4-acetaldehyde + NH3  (cytosol)
   Genes: AOC1 or AOC3 or AOC2

9. MAR08784, EC 1.2.1.3
   H2O + imidazole-4-acetaldehyde + NAD+ → 2 H+ + imidazole-4-acetate + NADH  (cytosol)
   Genes: ALDH3A2 or ALDH2 or ALDH1B1 or ALDH9A1 or ALDH7A1

10. MAR04437, EC 4.3.1.3
   histidine → H+ + NH3 + urocanate  (cytosol)
   Genes: HAL
   Evidence: PMID 9432011

11. MAR04712, EC 4.2.1.49
   H2O + urocanate → 4-imidazolone-5-propanoate  (cytosol)
   Genes: UROC1
   Evidence: PMID 14702039 Closed in the default model.

12. MAR04660, EC 3.5.2.7
   4-imidazolone-5-propanoate + H2O → H+ + N-formimino-L-glutamate  (cytosol)
   Genes: AMDHD1
   Evidence: PMID 13739526, 13914653 Closed in the default model.

13. Formation of Methyl-Histidine, EC 2.1.1.-
   histidine + SAM ⇌ H+ + SAH + 3-Methylhistidine  (cytosol)
   Evidence: PMID 21962087

14. MAR05338, EC 2.3.1.199
   acetyl-CoA + S-[2-carboxy-1-(1H-imidazol-4-yl)ethyl]-L-cysteine → CoA + H+ + N-acetyl-S-[2-carboxy-1-(1H-imidazol-4-yl)ethyl]-L-cysteine  (cytosol)
   Genes: ELOVL5 or ELOVL1 or ELOVL4 or ELOVL3 or ELOVL7 or ELOVL6 or ELOVL2
   Evidence: PMID 8898873, 11669511 Closed in the default model.

15. MAR05339, EC 3.5.1.-
   H2O + N-acetyl-S-[2-carboxy-1-(1H-imidazol-4-yl)ethyl]-L-cysteine → acetate + S-[2-carboxy-1-(1H-imidazol-4-yl)ethyl]-L-cysteine  (cytosol)
   Genes: SIRT2 or SIRT6 or ACER3 or SIRT1 or SIRT5 or OARD1 or ACY3 or MACROD1 or NAAA or SIRT3 or NTAQ1 or NTAN1 or MACROD2 or SIRT7
   Evidence: PMID 11669511, 8898873 Closed in the default model.

Genes: CARNS1, CNDP2, CNDP1, DDC, HDC, HNMT, AOC1, MAOB, AOC3, AOC2, MAOA, ALDH3B1, ALDH3A1, ALDH3B2, ALDH1A3, HAL, FTCD, AMDHD1, UROC1, ELOVL5, ELOVL1, ELOVL4, ELOVL3, ELOVL7, ELOVL6, ELOVL2, SIRT2, SIRT6, ACER3, SIRT1, SIRT5, OARD1, ACY3, MACROD1, NAAA, SIRT3, NTAQ1, NTAN1, MACROD2, SIRT7, ALDH3A2, ALDH2, ALDH1B1, ALDH9A1, ALDH7A1